Mergem of Mus musculus translated to metanetx (mergem v1.1.0) (natJimenez/eukaryo_methods): Cholesterol metabolism (part 2 of 2)
Organism: an organism or community that the file does not name
223 reactions and 29 genes.
The model file names no subsystems; reactions are grouped by the subsystem or pathway that their identifiers have in BiGG, VMH, KEGG or MetaCyc, so a group may be only a fragment of its pathway.

122. Farnesyl-Diphosphate:Farnesyl-Diphosphate Farnesyltransferase (MNXR146157)
   2 Farnesyl Diphosphate <=> Presqualene Diphosphate + Diphosphate  (endoplasmic_reticulum)
   Genes: 100689192

123. Cytochrome P450 lanosterol 14-alpha-demethylase (MNXR145449~)
   2 H+ + Lanosterol + 3 NADPH + 3 Oxygen => 4,4-Dimethyl-5Alpha-Cholesta-8,14,24-Trien-3Beta-Ol + Formate + 4 H2O + 3 NADP+  (endoplasmic_reticulum)
   Genes: 100762189

124. Delta14-Sterol Reductase (MNXR103804)
   4,4-Dimethylcholesta-8(9),14-Dien-3Beta-Ol + H+ + NADPH <=> 4,4-Dimethylcholesta-8(9)-En-3Beta-Ol + NADP+  (cytoplasm)
   Genes: 100766362

125. Methylsterol Monooxygenase (MNXR158418)
   4,4-Dimethylcholesta-8(9)-En-3Beta-Ol + H+ + NADPH + Oxygen => 4'-Hydroxymethyl-4'-Methyl-5'-Cholesta-8-En-3'-Ol + H2O + NADP+  (cytoplasm)
   Genes: (100754784) or (100767373)

126. Methylsterol Monooxygenase (MNXR158419)
   4'-Hydroxymethyl-4'-Methyl-5'-Cholesta-8-En-3'-Ol + H+ + NADPH + Oxygen => 4'-Formyl-4'-Methyl-5'-Cholesta-8-En-3'-Ol + 2 H2O + NADP+  (cytoplasm)
   Genes: (100754784) or (100767373)

127. Methylsterol Monooxygenase (MNXR158420)
   4'-Formyl-4'-Methyl-5'-Cholesta-8-En-3'-Ol + H+ + NADPH + Oxygen => 4'-Carboxy-4'-Methyl-5'-Cholesta-8-En-3'-Ol + H2O + NADP+  (cytoplasm)
   Genes: (100754784) or (100767373)

128. 3Beta-Hydroxysteroid-4Alpha-Carboxylate 3-Dehydrogenase (Decarboxylating) (MNXR158421)
   4'-Carboxy-4'-Methyl-5'-Cholesta-8-En-3'-Ol + NADP+ => 4'-Methyl-5'-Cholesta-8-En-3-One + CO2 + H+ + NADPH  (cytoplasm)
   Genes: 100764429

129. 3Beta-Hydroxysteroid 3-Dehydrogenase (MNXR158422)
   4'-Methyl-5'-Cholesta-8-En-3-One + H+ + NADPH => 4'-Methyl-Cholesta-8-Enol + NADP+  (cytoplasm)
   Genes: 100767580

130. Methylsterol Monooxygenase (MNXR158423)
   4'-Methyl-Cholesta-8-Enol + H+ + NADPH + Oxygen => 4Alpha-Hydroxymethyl-5Alpha-Cholesta-8-En-3Beta-Ol + H2O + NADP+  (cytoplasm)
   Genes: (100754784) or (100767373)

131. Methylsterol Monooxygenase (MNXR190410)
   4Alpha-Hydroxymethyl-5Alpha-Cholesta-8-En-3Beta-Ol + H+ + NADPH + Oxygen => 4Alpha-Formyl-5Alpha-Cholesta-8-En-3Beta-Ol + 2 H2O + NADP+  (cytoplasm)
   Genes: (100754784) or (100767373)

132. Methylsterol Monooxygenase (MNXR158424)
   4Alpha-Formyl-5Alpha-Cholesta-8-En-3Beta-Ol + H+ + NADPH + Oxygen => 4'-Carboxy-5'-Cholesta-8-En-3'-Ol + H2O + NADP+  (cytoplasm)
   Genes: (100754784) or (100767373)

133. 3Beta-Hydroxysteroid-4Alpha-Carboxylate 3-Dehydrogenase (Decarboxylating) (MNXR158425)
   4'-Carboxy-5'-Cholesta-8-En-3'-Ol + NADP+ => 5Alpha-Cholest-8-En-3-One + CO2 + H+ + NADPH  (cytoplasm)
   Genes: 100764429

134. 3Beta-Hydroxysteroid 3-Dehydrogenase (MNXR123704)
   5Alpha-Cholest-8-En-3-One + H+ + NADPH => NADP+ + Cholesta-8(9)-En-3Beta-Ol  (cytoplasm)
   Genes: 100767580

135. 5alpha-cholest-7-en-3beta-ol delta7-delta8-isomerase (MNXR96687~), EC 5.3.3.5
   Cholesta-8(9)-En-3Beta-Ol <=> 5Alpha-Cholest-7-En-3Beta-Ol  (cytoplasm)
   Genes: 100765639

136. HMR 1557 (MNXR125989)
   H+ + 5Alpha-Cholest-7-En-3Beta-Ol + NADH + Oxygen => Cholesta-5,7-Dien-3Beta-Ol + 2 H2O + NAD+  (cytoplasm)
   Genes: 100752960

137. Cholesterol:NADP+ Delta7-Oxidoreductase (MNXR97384~)
   Cholesta-5,7-Dien-3Beta-Ol + H+ + NADPH => Cholesterol + NADP+  (cytoplasm)
   Genes: 100771700

138. Sterol O-acyltransferase (acyl-Coenzyme A: cholesterol acyltransferase) 1 (MNXR104472)
   R Group 2 Coenzyme A + Cholesterol => CoA + Cholesterol Ester  (cytoplasm)
   Genes: 100689317

139. Esterification of Cholesterol to Cholesterol Ester (MNXR155234)
   R Total Coenzyme A + Cholesterol => CoA + Cholesterol Ester  (cytoplasm)
   Genes: (100752385) or (100689317)

140. Lathosterol, NADPH:oxygen 5-oxidoreductase (MNXR101245~), EC 1.14.21.6
   H+ + 5Alpha-Cholest-7-En-3Beta-Ol + NADPH + Oxygen => Cholesta-5,7-Dien-3Beta-Ol + 2 H2O + NADP+  (cytoplasm)
   Genes: 100752960

141. Lecithin-Cholesterol Acyltransferase, Formation of 1-Myristoylglycerophosphocholine (MNXR159097)
   Cholesterol + Phosphatidylcholine => 1-Myristoylglycerophosphocholine + Cholesterol Ester  (extracellular)
   Genes: 100751451

142. Lecithin-Cholesterol Acyltransferase, Formation of 1-Oleoylglycerophosphocholine (Delta 9) (MNXR159098)
   Cholesterol + Phosphatidylcholine => 1-Oleoylglycerophosphocholine (Delta 9) + Cholesterol Ester  (extracellular)
   Genes: 100751451

143. Lecithin-Cholesterol Acyltransferase, Formation of 1-Oleoylglycerophosphoethanolamine (Delta 9) (MNXR159099)
   Cholesterol + Phosphatidylethanolamine => 1-Oleoylglycerophosphoethanolamine (Delta 9) + Cholesterol Ester  (extracellular)
   Genes: 100751451

144. Lecithin-Cholesterol Acyltransferase, Formation of 1-Palmitoleoylglycerophosphocholine (Delta 9) (MNXR159100)
   Cholesterol + Phosphatidylcholine => 1-Palmitoleoylglycerophosphocholine (Delta 9) + Cholesterol Ester  (extracellular)
   Genes: 100751451

145. Lecithin-Cholesterol Acyltransferase, Formation of 1-Palmitoylglycerophosphocholine (MNXR159101)
   Cholesterol + Phosphatidylcholine => 1-Palmitoylglycerophosphocholine + Cholesterol Ester  (extracellular)
   Genes: 100751451

146. Lecithin-Cholesterol Acyltransferase, Formation of 1-Palmitoylglycerophosphoethanolamine (MNXR159144)
   Cholesterol + Phosphatidylethanolamine => 1-Palmitoylglycerophosphoethanolamine + Cholesterol Ester  (extracellular)
   Genes: 100751451

147. Lecithin-Cholesterol Acyltransferase, Formation of 1-Palmitoylglycerophosphoinositol (MNXR159145)
   Cholesterol + 1-Phosphatidyl-1D-Myo-Inositol => 1-Palmitoylglycerophosphoinositol + Cholesterol Ester  (extracellular)
   Genes: 100751451

148. Lecithin-Cholesterol Acyltransferase, Formation of 1-Stearoylglycerophosphocholine (MNXR159102)
   Cholesterol + Phosphatidylcholine => 1-Stearoylglycerophosphocholine + Cholesterol Ester  (extracellular)
   Genes: 100751451

149. Lecithin-Cholesterol Acyltransferase, Formation of 1-Stearoylglycerophosphoethanolamine (MNXR159103)
   Cholesterol + Phosphatidylethanolamine => 1-Stearoylglycerophosphoethanolamine + Cholesterol Ester  (extracellular)
   Genes: 100751451

150. Lecithin-Cholesterol Acyltransferase, Formation of 1-Stearoylglycerophosphoinositol (MNXR159104)
   Cholesterol + 1-Phosphatidyl-1D-Myo-Inositol => 1-Stearoylglycerophosphoinositol + Cholesterol Ester  (extracellular)
   Genes: 100751451

151. Lecithin-Cholesterol Acyltransferase, Formation of 2-Linoleoylglycerophosphocholine (MNXR159105)
   Cholesterol + Phosphatidylcholine => 2-Linoleoylglycerophosphocholine + Cholesterol Ester  (extracellular)
   Genes: 100751451

152. Lecithin-Cholesterol Acyltransferase, Formation of 2-Linoleoylglycerophosphoethanolamine (MNXR159106)
   Cholesterol + Phosphatidylethanolamine => 2-Linoleoylglycerophosphoethanolamine + Cholesterol Ester  (extracellular)
   Genes: 100751451

153. Lecithin-Cholesterol Acyltransferase, Formation of 2-Oleoylglycerophosphocholine (MNXR159110)
   Cholesterol + Phosphatidylcholine => 2-Oleoylglycerophosphocholine + Cholesterol Ester  (extracellular)
   Genes: 100751451

154. Lecithin-Cholesterol Acyltransferase, Formation of 2-Palmitoylglycerophosphocholine (MNXR159111)
   Cholesterol + Phosphatidylcholine => 2-Palmitoylglycerophosphocholine + Cholesterol Ester  (extracellular)
   Genes: 100751451

155. Lecithin-Cholesterol Acyltransferase, Formation of 2-Stearoylglycerophosphocholine (MNXR159112)
   Cholesterol + Phosphatidylcholine => 2-Stearoylglycerophosphocholine + Cholesterol Ester  (extracellular)
   Genes: 100751451

156. Lecithin-Cholesterol Acyltransferase, Formation of Cholesterol-Ester (18:3) (MNXR159113)
   Cholesterol + Phosphatidylcholine => 1-Acyl-Sn-Glycero-3-Phosphocholine + 1-Gamma-Linolenoyl-Cholesterol, Cholesterol-Ester (18:3, Delta 6, 9, 12)  (extracellular)
   Genes: 100751451

157. Lecithin-Cholesterol Acyltransferase, Formation of Cholesterol-Ester (18:1) (MNXR159114)
   Cholesterol + Phosphatidylcholine => 1-Acyl-Sn-Glycero-3-Phosphocholine + 1-Vaccenoyl-Cholesterol, Cholesterol-Ester (18:1, Delta 11)  (extracellular)
   Genes: 100751451

158. Lecithin-Cholesterol Acyltransferase, Formation of Cholesterol-Ester (20:4) (MNXR159115)
   Cholesterol + Phosphatidylcholine => 1-Acyl-Sn-Glycero-3-Phosphocholine + Cholesteryl Arachidonate, Cholesterol-Ester (20:4, Delta 5,8,11,14)  (extracellular)
   Genes: 100751451

159. Lecithin-Cholesterol Acyltransferase, Formation of 1-Pentadecanoylglycerophosphocholine (MNXR159116)
   Cholesterol + Phosphatidylcholine => 1-Pentadecanoylglycerophosphocholine, Sn1-Lpc (15:0) + Cholesterol Ester  (extracellular)
   Genes: 100751451

160. Lecithin-Cholesterol Acyltransferase, Formation of 1-Arachidonoylglycerophosphocholine (MNXR159117)
   Cholesterol + Phosphatidylcholine => 1-Arachidonoyl-Glycero-3-Phosphocholine + Cholesterol Ester  (extracellular)
   Genes: 100751451

161. Lecithin-Cholesterol Acyltransferase, Formation of 1-Octadeca-Trienoylglycerophosphocholine (MNXR159118)
   Cholesterol + Phosphatidylcholine => 1-Octadeca-Trienoylglycerophosphocholine, Sn1-Lpc (18:3, Delta 9, 12, 15) + Cholesterol Ester  (extracellular)
   Genes: 100751451

162. Lecithin-Cholesterol Acyltransferase, Formation of 1-Octadeca-Trienoylglycerophosphocholine (Delta 6, 9, 12) (MNXR159119)
   Cholesterol + Phosphatidylcholine => 1-Octadeca-Trienoylglycerophosphocholine, Sn1-Lpc (18:3, Delta 6, 9, 12) + Cholesterol Ester  (extracellular)
   Genes: 100751451

163. Lecithin-Cholesterol Acyltransferase, Formation of 1-NoNADecanoylglycerophosphocholine (MNXR159120)
   Cholesterol + Phosphatidylcholine => 1-Nonadecanoylglycerophosphocholine, Sn1-Lpc (19:0) + Cholesterol Ester  (extracellular)
   Genes: 100751451

164. Lecithin-Cholesterol Acyltransferase, Formation of 1-Eicosenoylglycerophosphocholine (Delta 11) (MNXR159121)
   Cholesterol + Phosphatidylcholine => 1-Eicosenoylglycerophosphocholine (Delta 11) ,Sn1-Lpc (20:1) + Cholesterol Ester  (extracellular)
   Genes: 100751451

165. Lecithin-Cholesterol Acyltransferase, Formation of 1-Eicosatetraenoylglycerophosphocholine (Delta 8, 11, 14, 17) (MNXR159122)
   Cholesterol + Phosphatidylcholine => 1-Eicosatetraenoylglycerophosphocholine (Delta 8, 11, 14, 17), Sn1-Lpc (20:4) + Cholesterol Ester  (extracellular)
   Genes: 100751451

166. Lecithin-Cholesterol Acyltransferase, Formation of 1-Eicosapentenoylglycerophosphocholine (Delta 5, 8, 11, 14, 17) (MNXR159123)
   Cholesterol + Phosphatidylcholine => 1-Eicosapentenoylglycerophosphocholine (Delta 5, 8, 11, 14, 17), Sn1-Lpc (20:5) + Cholesterol Ester  (extracellular)
   Genes: 100751451

167. Lecithin-Cholesterol Acyltransferase, Formation of 1-Docosatetraenoylglycerophosphocholine (Delta 7, 10, 13, 16) (MNXR159124)
   Cholesterol + Phosphatidylcholine => 1-Docosatetraenoylglycerophosphocholine (Delta 7, 10, 13, 16), Sn1-Lpc (22:4) + Cholesterol Ester  (extracellular)
   Genes: 100751451

168. Lecithin-Cholesterol Acyltransferase, Formation of 1-Docosapentenoylglycerophosphocholine (Delta 7, 10, 13, 16, 19) (MNXR159125)
   Cholesterol + Phosphatidylcholine => 1-Docosapentenoylglycerophosphocholine (Delta 7, 10, 13, 16, 19), Sn1-Lpc (22:5)-W3 + Cholesterol Ester  (extracellular)
   Genes: 100751451

169. Lecithin-Cholesterol Acyltransferase, Formation of 1-Docosapentenoylglycerophosphocholine (Delta 4, 7, 10, 13, 16) (MNXR159126)
   Cholesterol + Phosphatidylcholine => 1-Docosapentenoylglycerophosphocholine (Delta 4, 7, 10, 13, 16), Sn1-Lpc (22:5)-W6 + Cholesterol Ester  (extracellular)
   Genes: 100751451

170. Lecithin-Cholesterol Acyltransferase, Formation of 1-Docosahexenoylglycerophosphocholine (Delta 4, 7, 10, 13, 16, 19) (MNXR159127)
   Cholesterol + Phosphatidylcholine => 1-Docosahexenoylglycerophosphocholine (Delta 4, 7, 10, 13, 16, 19), Sn1-Lpc (22:6) + Cholesterol Ester  (extracellular)
   Genes: 100751451

171. Lecithin-Cholesterol Acyltransferase, Formation of 1-Arachidonoylglycerophosphoethanolamine (MNXR159128)
   Cholesterol + Phosphatidylethanolamine => 1-Arachidonoyl-Sn-Glycero-3-Phosphoethanolamine + Cholesterol Ester  (extracellular)
   Genes: 100751451

172. Lecithin-Cholesterol Acyltransferase, Formation of 1-Eicosatrienoylglycerophosphoethanolamine (Delta 11, 14, 17) (MNXR159129)
   Cholesterol + Phosphatidylethanolamine => 1-Eicosatrienoylglycerophosphoethanolamine (Delta 11, 14, 17), Lpe (20:3) + Cholesterol Ester  (extracellular)
   Genes: 100751451

173. Lecithin-Cholesterol Acyltransferase, Formation of 1-Docosahexenoylglyceroethanolamine (Delta 4, 7, 10, 13, 16, 19) (MNXR159130)
   Cholesterol + Phosphatidylethanolamine => 1-Docosahexenoylglyceroethanolamine (Delta 4, 7, 10, 13, 16, 19), Lpe (22:6) + Cholesterol Ester  (extracellular)
   Genes: 100751451

174. Lecithin-Cholesterol Acyltransferase, Formation of 1-Docosatetraenoyglycerophosphoethanolamine (22:4, Delta 7, 10, 13, 16) (MNXR159131)
   Cholesterol + Phosphatidylethanolamine => 1-Docosatetraenoyglycerophosphoethanolamine (22:4, Delta 7, 10, 13, 16) + Cholesterol Ester  (extracellular)
   Genes: 100751451

175. Lecithin-Cholesterol Acyltransferase, Formation of 1-Dihomo-Linolenoylglycerophosphoethanolamine (20:3, Delta 8, 11, 14) (MNXR159132)
   Cholesterol + Phosphatidylethanolamine => 1-Dihomo-Linolenoylglycerophosphoethanolamine (20:3, Delta 8, 11, 14) + Cholesterol Ester  (extracellular)
   Genes: 100751451

176. Lecithin-Cholesterol Acyltransferase, Formation of 1-Didecanoylglycerophosphoethanolamine (C12:0 Pe) (MNXR159133)
   Cholesterol + Phosphatidylethanolamine => 1-Didecanoylglycerophosphoethanolamine (C12:0 Pe) + Cholesterol Ester  (extracellular)
   Genes: 100751451

177. Lecithin-Cholesterol Acyltransferase, Formation of 1-Myristoylglycerophosphoethanolamine (C14:0 Pe) (MNXR159134)
   Cholesterol + Phosphatidylethanolamine => 1-Myristoylglycerophosphoethanolamine (C14:0 Pe) + Cholesterol Ester  (extracellular)
   Genes: 100751451

178. Lecithin-Cholesterol Acyltransferase, Formation of 1-Hexadecenoylglycerophosphoethanolamine (C16:1 Pe, Delta 9) (MNXR159146)
   Cholesterol + Phosphatidylethanolamine => 1-Hexadecenoylglycerophosphoethanolamine (C16:1 Pe, Delta 9) + Cholesterol Ester  (extracellular)
   Genes: 100751451

179. Lecithin-Cholesterol Acyltransferase, Formation of 1-Tridecanoylglycerophosphoethanolamine (C13:0 Pe) (MNXR159135)
   Cholesterol + Phosphatidylethanolamine => 1-Tridecanoylglycerophosphoethanolamine (C13:0 Pe) + Cholesterol Ester  (extracellular)
   Genes: 100751451

180. Lecithin-Cholesterol Acyltransferase, Formation of 1-Pentadecanoylglycerophosphoethanolamine (C15:0 Pe) (MNXR159136)
   Cholesterol + Phosphatidylethanolamine => 1-Pentadecanoylglycerophosphoethanolamine (C15:0 Pe) + Cholesterol Ester  (extracellular)
   Genes: 100751451

181. Lecithin-Cholesterol Acyltransferase, Formation of 1-Heptadecanoylglycerophosphoethanolamine (C17:0 Pe) (MNXR159137)
   Cholesterol + Phosphatidylethanolamine => 1-Heptadecanoylglycerophosphoethanolamine (C17:0 Pe) + Cholesterol Ester  (extracellular)
   Genes: 100751451

182. Lecithin-Cholesterol Acyltransferase, Formation of 1-Dihomo-Linolenoylglycerophosphocholine (20:3, Delta 8, 11, 14) (MNXR159138)
   Cholesterol + Phosphatidylcholine => 1-Dihomo-Linolenoylglycerophosphocholine (20:3, Delta 8, 11, 14), Lysopc A C20:3 + Cholesterol Ester  (extracellular)
   Genes: 100751451

183. Lecithin-Cholesterol Acyltransferase, Formation of 1-Arachidonoylglycerophosphoinositol (MNXR159139)
   Cholesterol + 1-Phosphatidyl-1D-Myo-Inositol => 1-Arachidonoylglycerophosphoinositol + Cholesterol Ester  (extracellular)
   Genes: 100751451

184. Lecithin-Cholesterol Acyltransferase, Formation of 1-1-Lignocericylglycerophosphocholine (24:0) (MNXR159140)
   Cholesterol + Phosphatidylcholine => 1-Lignocericylglycerophosphocholine (24:0), Lysopc A C24 + Cholesterol Ester  (extracellular)
   Genes: 100751451

185. Lecithin-Cholesterol Acyltransferase, Formation of Lysopc A C26:1 (Delta 5) (MNXR159141)
   Cholesterol + Phosphatidylcholine => Lysopc A C26:1 (Delta 5) + Cholesterol Ester  (extracellular)
   Genes: 100751451

186. Lecithin-Cholesterol Acyltransferase, Formation of Lysopc A C28:1 (Delta 5) (MNXR159142)
   Cholesterol + Phosphatidylcholine => Lysopc A C28:1 (Delta 5) + Cholesterol Ester  (extracellular)
   Genes: 100751451

187. Lecithin-Cholesterol Acyltransferase, Formation of Lysopc A C28:0 (MNXR159143)
   Cholesterol + Phosphatidylcholine => Lysopc A C28:0 + Cholesterol Ester  (extracellular)
   Genes: 100751451

188. Lecithin-Cholesterol Acyltransferase, Formation of 1-Docosahexaenoylglycerophosphocholine (MNXR159147)
   Cholesterol + Phosphatidylcholine => 1-Docosahexaenoylglycerophosphocholine + Cholesterol Ester  (extracellular)
   Genes: 100751451

189. Lecithin-Cholesterol Acyltransferase, Formation of 1-Eicosadienoylglycerophosphocholine (Delta 11, 14) (MNXR159148)
   Cholesterol + Phosphatidylcholine => 1-Eicosadienoylglycerophosphocholine (Delta 11,14) + Cholesterol Ester  (extracellular)
   Genes: 100751451

190. Lecithin-Cholesterol Acyltransferase, Formation of 1-Eicosatrienoylglycerophosphocholine (Delta 11, 14, 17) (MNXR159149)
   Cholesterol + Phosphatidylcholine => 1-Eicosatrienoylglycerophosphocholine (Delta 11, 14, 17) + Cholesterol Ester  (extracellular)
   Genes: 100751451

191. Lecithin-Cholesterol Acyltransferase, Formation of 1-Heptadecanoylglycerophosphocholine (MNXR159150)
   Cholesterol + Phosphatidylcholine => 1-Heptadecanoylglycerophosphocholine + Cholesterol Ester  (extracellular)
   Genes: 100751451

192. Lecithin-Cholesterol Acyltransferase, Formation of 1-Linoleoylglycerophosphocholine (Delta 9, 12) (MNXR159151)
   Cholesterol + Phosphatidylcholine => 1-Linoleoylglycerophosphocholine (Delta 9,12) + Cholesterol Ester  (extracellular)
   Genes: 100751451

193. Lecithin-Cholesterol Acyltransferase, Formation of 1-Linoleoylglycerophosphoethanolamine (Delta 9, 12) (MNXR159152)
   Cholesterol + Phosphatidylethanolamine => 1-Linoleoylglycerophosphoethanolamine (Delta 9,12) + Cholesterol Ester  (extracellular)
   Genes: 100751451

194. Hydrolysis of 1-Gamma-Linolenoyl-Cholesterol, Cholesterol-Ester (18:3, Delta 6, 9, 12) (MNXR163283)
   H2O + 1-Gamma-Linolenoyl-Cholesterol, Cholesterol-Ester (18:3, Delta 6, 9, 12) => Cholesterol + H+ + Gamma-Linolenate  (lysosome)
   Genes: (100759060) or (100771549)

195. Hydrolysis of 1-Linoleoyl-Cholesterol, Cholesterol-Ester (18:2, Delta 9, 12) (MNXR163282)
   H2O + 1-Linoleoyl-Cholesterol, Cholesterol-Ester (18:2, Delta 9, 12) => Cholesterol + H+ + Linoleate  (lysosome)
   Genes: (100759060) or (100771549)

196. Hydrolysis of 1-Timnodnoyl-Cholesterol, Cholesterol-Ester (20:5, Delta 5, 8, 11, 14, 17) (MNXR158799)
   H2O + 1-Timnodnoyl-Cholesterol, Cholesterol-Ester (20:5, Delta 5,8,11,14,17) => Cholesterol + H+ + Timnodonic Acid C20:5, N-3  (lysosome)
   Genes: (100759060) or (100771549)

197. Hydrolysis of Cholesteryl Docosahexanoate, Cholesterol-Ester (22:6, Delta 4, 7, 10, 13, 16, 19) (MNXR163284)
   H2O + Cholesteryl Docosahexanoate, Cholesterol-Ester (22:6, Delta 4,7,10,13,16,19) => Cholesterol + Cervonic Acid, C22:6 N-3 + H+  (lysosome)
   Genes: (100759060) or (100771549)

198. Farnesyl-Diphosphate:Farnesyl-Diphosphate Farnesyltransferase (MNXR146157~)
   Presqualene Diphosphate + Diphosphate <=> 2 Farnesyl Diphosphate  (cytoplasm)
   Genes: 100689192

199. Sterol 14Alpha-Demethylase (MNXR177918)
   H+ + Lanosterol + NADPH + Oxygen => 4,4-Dimethyl-14Alpha-Hydroxymethyl-5Alpha-Cholesta-8,24-Dien-3Beta-Ol + H2O + NADP+  (cytoplasm)
   Genes: 100762189

200. Sterol 14Alpha-Demethylase (MNXR177919)
   4,4-Dimethyl-14Alpha-Hydroxymethyl-5Alpha-Cholesta-8,24-Dien-3Beta-Ol + H+ + NADPH + Oxygen => 4,4-Dimethyl-14Alpha-Formyl-5Alpha-Cholesta-8,24-Dien-3Beta-Ol + 2 H2O + NADP+  (cytoplasm)
   Genes: 100762189

201. Sterol 14Alpha-Demethylase (MNXR177920)
   4,4-Dimethyl-14Alpha-Formyl-5Alpha-Cholesta-8,24-Dien-3Beta-Ol + NADPH + Oxygen => 4,4-Dimethyl-5Alpha-Cholesta-8,14,24-Trien-3Beta-Ol + Formate + H2O + NADP+  (cytoplasm)
   Genes: 100762189

202. Methylsterol Monooxygenase (MNXR158410)
   14-Demethyllanosterol + H+ + NADPH + Oxygen => 4'-Hydroxymethyl-4'-Methyl-5'-Cholesta-8,24-Dien-3'-Ol + H2O + NADP+  (cytoplasm)
   Genes: (100754784) or (100767373)

203. Methylsterol Monooxygenase (MNXR158411)
   4'-Hydroxymethyl-4'-Methyl-5'-Cholesta-8,24-Dien-3'-Ol + H+ + NADPH + Oxygen => 4'-Formyl-4'-Methyl-5'-Cholesta-8,24-Dien-3'-Ol + 2 H2O + NADP+  (cytoplasm)
   Genes: (100754784) or (100767373)

204. Methylsterol Monooxygenase (MNXR158412)
   4'-Formyl-4'-Methyl-5'-Cholesta-8,24-Dien-3'-Ol + H+ + NADPH + Oxygen => 4Alpha-Methylzymosterol-4-Carboxylate + H2O + NADP+  (cytoplasm)
   Genes: (100754784) or (100767373)

205. 3Beta-Hydroxysteroid-4Alpha-Carboxylate 3-Dehydrogenase (Decarboxylating) (MNXR95038~)
   4Alpha-Methylzymosterol-4-Carboxylate + NADP+ => 3-Keto-4-Methylzymosterol + CO2 + H+ + NADPH  (cytoplasm)
   Genes: 100764429

206. 3Beta-Hydroxysteroid 3-Dehydrogenase (MNXR189519~)
   3-Keto-4-Methylzymosterol + 3 H+ + NADP+ <=> 4Alpha-Methylzymosterol + NADPH  (cytoplasm)
   Genes: 100767580

207. Methylsterol Monooxygenase (MNXR158413)
   4Alpha-Methylzymosterol + H+ + NADPH + Oxygen => 4'-Hydroxymethyl-5'-Cholesta-8,24-Dien-3'-Ol + H2O + NADP+  (cytoplasm)
   Genes: (100754784) or (100767373)

208. Methylsterol Monooxygenase (MNXR158414)
   4'-Hydroxymethyl-5'-Cholesta-8,24-Dien-3'-Ol + H+ + NADPH + Oxygen => 4'-Formyl-5'-Cholesta-8,24-Dien-3'-Ol + 2 H2O + NADP+  (cytoplasm)
   Genes: (100754784) or (100767373)

209. Methylsterol Monooxygenase (MNXR158415)
   4'-Formyl-5'-Cholesta-8,24-Dien-3'-Ol + H+ + NADPH + Oxygen => 4'-Carboxy-5'-Cholesta-8,24-Dien-3'-Ol + H2O + NADP+  (cytoplasm)
   Genes: (100754784) or (100767373)

210. 3Beta-Hydroxysteroid-4Alpha-Carboxylate 3-Dehydrogenase (Decarboxylating) (MNXR158416)
   4'-Carboxy-5'-Cholesta-8,24-Dien-3'-Ol + NADP+ => 5Alpha-Cholesta-8,24-Dien-3-One + CO2 + H+ + NADPH  (cytoplasm)
   Genes: 100764429

211. 3Beta-Hydroxysteroid 3-Dehydrogenase (MNXR151379~)
   5Alpha-Cholesta-8,24-Dien-3-One + H+ + NADPH => NADP+ + Zymosterol  (cytoplasm)
   Genes: 100767580

212. Delta8,24-cholestadien-3beta-ol delta7-delta8-isomerase (MNXR96689~), EC 5.3.3.5
   Zymosterol => 5Alpha-Cholesta-7,24-Dien-3Beta-Ol  (cytoplasm)
   Genes: 100765639

213. HMR 1516 (MNXR101244~)
   5Alpha-Cholesta-7,24-Dien-3Beta-Ol + H+ + NADPH + Oxygen => Cholesta-5,7,24-Trien-3Beta-Ol + 2 H2O + NADP+  (cytoplasm)
   Genes: 100752960

214. Desmosterol reductase (MNXR97801~), EC 1.3.1.72
   Desmosterol + H+ + NADPH => Cholesterol + NADP+  (cytoplasm)
   Genes: 100769920

215. Sterol 14Alpha-Demethylase (MNXR177897)
   24,25-Dihydrolanosterol + H+ + NADPH + Oxygen => 4,4-Dimethyl-14Alpha-Hydroxymethyl-5Alpha-Cholest-8-En-3Beta-Ol + H2O + NADP+  (cytoplasm)
   Genes: 100762189

216. Sterol 14Alpha-Demethylase (MNXR177898)
   4,4-Dimethyl-14Alpha-Hydroxymethyl-5Alpha-Cholest-8-En-3Beta-Ol + H+ + NADPH + Oxygen => 4,4-Dimethyl-14Alpha-Formyl-5Alpha-Cholest-8-En-3Beta-Ol + 2 H2O + NADP+  (cytoplasm)
   Genes: 100762189

217. Sterol 14Alpha-Demethylase (MNXR177899)
   4,4-Dimethyl-14Alpha-Formyl-5Alpha-Cholest-8-En-3Beta-Ol + NADPH + Oxygen => 4,4-Dimethyl-5Alpha-Cholesta-8,14-Dien-3Beta-Ol + Formate + H2O + NADP+  (cytoplasm)
   Genes: 100762189

218. Delta14-Sterol Reductase (MNXR103804~)
   4,4-Dimethyl-5Alpha-Cholesta-8,14-Dien-3Beta-Ol + H+ + NADPH => 4,4-Dimethylcholesta-8(9)-En-3Beta-Ol + NADP+  (cytoplasm)
   Genes: (100770668) or (100766362)

219. Presqualene-Diphosphate Diphosphate-Lyase (Reducing, Squalene-Forming) (MNXR166199~)
   Presqualene Diphosphate + H+ + NADPH => NADP+ + Diphosphate + Squalene  (cytoplasm)
   Genes: 100689192

220. Squalene monooxygenase (MNXR104447~), EC 1.14.13.132, 1.14.14.17, 1.14.99.7
   H+ + NADPH + Oxygen + Squalene => Squalene 2,3-Epoxide + H2O + NADP+  (cytoplasm)
   Genes: 100764834

221. Hydroxymethylglutaryl CoA synthase  mitochondrial (MNXR100660~), EC 2.3.3.10
   Acetoacetyl Coenzyme A + Acetyl Coenzyme A + H2O => CoA + H+ + Hydroxymethylglutaryl Coenzyme A  (mitochondrion)
   Genes: 100774684

222. Hydroxymethylglutaryl-CoA lyase (MNXR100662), EC 4.1.3.4
   Hydroxymethylglutaryl Coenzyme A => Acetoacetate + Acetyl Coenzyme A  (mitochondrion)
   Genes: (100755385) or (100763147)

223. Acetoacetate:CoA ligase (AMP-forming) Butanoate metabolism EC:6.2.1.16 (MNXR95136)
   Acetoacetate + ATP + CoA => Acetoacetyl Coenzyme A + AMP + Diphosphate  (mitochondrion)
   Genes: 100750893